RA2 (SystemsBioinformatics/pub-data): Valine, leucine and isoleucine degradation
Organism: Pseudomonas putida KT2440
32 reactions and 50 genes.

1. 2-Methyl-3-oxopropanoate:NAD+ oxidoreductase (CoA-propanoylating) (R00922), EC 1.2.1.27
   NAD+ + CoA + 2-Methyl-3-oxopropanoate ⇌ NADH + CO2 + H+ + Propanoyl-CoA  (system)
   Genes: PP_4667 or PP_0597

2. acetyl-CoA:propanoyl-CoA 2-C-acetyltransferase; (R00927), EC 2.3.1.9, 2.3.1.16
   Acetyl-CoA + Propanoyl-CoA ⇌ CoA + 2-Methylacetoacetyl-CoA  (system)
   Genes: PP_3754 or PP_2137 or PP_2051 or PP_0582 or PP_3355

3. (2S,3S)-3-hydroxy-2-methylbutanoyl-CoA:NAD+ oxidoreductase (R04203), EC 1.1.1.35, 1.1.1.178
   NAD+ + (2S,3S)-3-Hydroxy-2-methylbutanoyl-CoA ⇌ NADH + H+ + 2-Methylacetoacetyl-CoA  (system)
   Genes: PP_2136

4. propanoyl-CoA:carbon-dioxide ligase (ADP-forming) (R01859), EC 6.4.1.3
   ATP + Propanoyl-CoA + HCO3- ⇌ ADP + Orthophosphate + (S)-Methylmalonyl-CoA  (system)
   Genes: PP_4067 or PP_0558 or PP_4065

5. L-leucine:NAD+ oxidoreductase (deaminating) (R01088), EC 1.4.1.9
   H2O + NAD+ + L-Leucine ⇌ NADH + Ammonia + H+ + 4-Methyl-2-oxopentanoate  (system)
   Genes: PP_4617

6. L-Leucine:2-oxoglutarate aminotransferase (R01090), EC 2.6.1.6, 2.6.1.42, 2.6.1.67
   2-Oxoglutarate + L-Leucine ⇌ L-Glutamate + 4-Methyl-2-oxopentanoate  (system)
   Genes: PP_3511

7. L-Valine:2-oxoglutarate aminotransferase (R01214), EC 2.6.1.6, 2.6.1.42
   2-Oxoglutarate + L-Valine ⇌ L-Glutamate + 3-Methyl-2-oxobutanoic acid  (system)
   Genes: PP_3511

8. L-Isoleucine:2-oxoglutarate aminotransferase (R02199), EC 2.6.1.42
   2-Oxoglutarate + L-Isoleucine ⇌ L-Glutamate + (S)-3-Methyl-2-oxopentanoic acid  (system)
   Genes: PP_3511

9. L-3-amino-isobutanoate:2-oxoglutarate aminotransferase (R04188), EC 2.6.1.22
   2-Oxoglutarate + L-3-Aminoisobutanoate ⇌ L-Glutamate + (S)-Methylmalonate semialdehyde  (system)
   Genes: PP_4108 or PP_4154

10. (S)-Methylmalonate semialdehyde:NAD+ oxidoreductase (R03869), EC 1.2.1.3
   H2O + NAD+ + (S)-Methylmalonate semialdehyde → NADH + H+ + Methylmalonate  (system)
   Genes: PP_2487 or PP_3646 or PP_1948 or PP_0708 or PP_5372 or PP_2694 or PP_5120 or PP_5258

11. methylmalonate:CoA ligase (AMP-forming) (R03383), EC 6.2.1.-
   ATP + CoA + Methylmalonate → Diphosphate + AMP + (R)-Methylmalonyl-CoA  (system)
   Genes: PP_4243 or PP_2038 or PP_4549 or PP_4550

12. L-Alanine:3-oxopropanoate aminotransferase (R04187), EC 2.6.1.18
   L-Alanine + (S)-Methylmalonate semialdehyde ⇌ Pyruvate + L-3-Aminoisobutanoate  (system)
   Genes: PP_0596

13. 3-Hydroxy-2-methylpropanoate:NAD+ oxidoreductase (R05066), EC 1.1.1.31, 1.1.1.35
   NAD+ + (S)-3-Hydroxyisobutyrate ⇌ NADH + H+ + (S)-Methylmalonate semialdehyde  (system)
   Genes: PP_4666 or PP_1143 or PP_2136

14. rxn07434 (R07603), EC 1.2.4.4
   Thiamin diphosphate + (S)-3-Methyl-2-oxopentanoic acid → CO2 + 2-Methyl-1-hydroxybutyl-ThPP  (system)
   Genes: PP_0555 or PP_4401 or PP_4402 or PP_0554

15. rxn07435 (R07604), EC 1.2.4.4
   Enzyme N6-(lipoyl)lysine + 2-Methyl-1-hydroxybutyl-ThPP → Thiamin diphosphate + [Dihydrolipoyllysine-residue (2-methylpropanoyl)transferase] S-(2-methylbutanoyl)dihydrolipoyllysine  (system)
   Genes: PP_0555 or PP_4401 or PP_4402 or PP_0554

16. rxn07430 (R07599), EC 1.2.4.4
   Thiamin diphosphate + 3-Methyl-2-oxobutanoic acid → CO2 + 2-Methyl-1-hydroxypropyl-ThPP  (system)
   Genes: PP_0555 or PP_4401 or PP_4402 or PP_0554

17. rxn07431 (R07600), EC 1.2.4.4
   Enzyme N6-(lipoyl)lysine + 2-Methyl-1-hydroxypropyl-ThPP → Thiamin diphosphate + [Dihydrolipoyllysine-residue (2-methylpropanoyl)transferase] S-(2-methylpropanoyl)dihydrolipoyllysine  (system)
   Genes: PP_0555 or PP_4401 or PP_4402 or PP_0554

18. rxn07432 (R07601), EC 1.2.4.4
   Thiamin diphosphate + 4-Methyl-2-oxopentanoate → CO2 + 3-Methyl-1-hydroxybutyl-ThPP  (system)
   Genes: PP_0555 or PP_4401 or PP_4402 or PP_0554

19. rxn07433 (R07602), EC 1.2.4.4
   Enzyme N6-(lipoyl)lysine + 3-Methyl-1-hydroxybutyl-ThPP → Thiamin diphosphate + [Dihydrolipoyllysine-residue (2-methylpropanoyl)transferase] S-(3-methylbutanoyl)dihydrolipoyllysine  (system)
   Genes: PP_0555 or PP_4401 or PP_4402 or PP_0554

20. 3-methylbutanoyl-CoA:enzyme N6-(dihydrolipoyl)lysine S-(3-methylbutanoyl)transferase (R04097), EC 2.3.1.168
   3-Methylbutanoyl-CoA + Enzyme N6-(dihydrolipoyl)lysine ⇌ CoA + [Dihydrolipoyllysine-residue (2-methylpropanoyl)transferase] S-(3-methylbutanoyl)dihydrolipoyllysine  (system)
   Genes: PP_4403

21. 2-methylpropanoyl-CoA:enzyme N6-(dihydrolipoyl)lysine S-(2-methylpropanoyl)transferase (R02662), EC 2.3.1.168
   2-Methylpropanoyl-CoA + Enzyme N6-(dihydrolipoyl)lysine ⇌ CoA + [Dihydrolipoyllysine-residue (2-methylpropanoyl)transferase] S-(2-methylpropanoyl)dihydrolipoyllysine  (system)
   Genes: PP_4403

22. (S)-2-methylbutanoyl-CoA:enzyme N6-(dihydrolipoyl)lysine S-(2-methylbutanoyl)transferase (R03174), EC 2.3.1.168
   Enzyme N6-(dihydrolipoyl)lysine + (S)-2-Methylbutanoyl-CoA ⇌ CoA + [Dihydrolipoyllysine-residue (2-methylpropanoyl)transferase] S-(2-methylbutanoyl)dihydrolipoyllysine  (system)
   Genes: PP_4403

23. L-valine:NAD+ oxidoreductase(deaminating) (R01434), EC 1.4.1.9, 1.4.1.23
   H2O + NAD+ + L-Valine ⇌ NADH + Ammonia + H+ + 3-Methyl-2-oxobutanoic acid  (system)
   Genes: PP_4617

24. Acetoacetate:CoA ligase (AMP-forming) (R01357), EC 6.2.1.16
   ATP + CoA + Acetoacetate → Diphosphate + AMP + Acetoacetyl-CoA  (system)
   Genes: PP_3071

25. (S)-3-Hydroxy-3-methylglutaryl-CoA hydro-lyase (trans-3-methylglutaconyl-CoA-forming) (R02085), EC 4.2.1.18
   (S)-3-Hydroxy-3-methylglutaryl-CoA ⇌ H2O + 3-Methylglutaconyl-CoA  (system)
   Genes: PP_4066

26. 3-Methylcrotonoyl-CoA:carbon-dioxide ligase (ADP-forming) (R04138), EC 6.4.1.4
   ATP + HCO3- + 3-Methylcrotonyl-CoA ⇌ ADP + Orthophosphate + 3-Methylglutaconyl-CoA  (system)
   Genes: PP_4067 or PP_0558 or PP_4065

27. 2-methylpropanoyl-CoA:(acceptor) 2,3-oxidoreductase (R02661), EC 1.3.8.1, 1.3.8.7, 1.3.99.12, 1.3.99.-
   Acceptor + 2-Methylpropanoyl-CoA ⇌ Reduced acceptor + 2-Methylprop-2-enoyl-CoA  (system)
   Genes: PP_3492 or PP_2216 or PP_4948 or PP_3725 or PP_2039 or PP_2793 or PP_2437

28. (S)-2-methylbutanoyl-CoA:acceptor 2,3-oxidoreductase (R03172), EC 1.3.8.1, 1.3.8.7, 1.3.99.12
   Acceptor + (S)-2-Methylbutanoyl-CoA ⇌ Reduced acceptor + 2-Methylbut-2-enoyl-CoA  (system)
   Genes: PP_3492 or PP_2216 or PP_4948 or PP_3725 or PP_2039 or PP_2793 or PP_2437

29. (2S,3S)-3-Hydroxy-2-methylbutanoyl-CoA hydro-liase (R04204), EC 4.2.1.17
   (2S,3S)-3-Hydroxy-2-methylbutanoyl-CoA ⇌ H2O + 2-Methylbut-2-enoyl-CoA  (system)
   Genes: PP_2136 or PP_3491 or PP_3284 or PP_4030 or PP_1412 or PP_3732

30. (S)-3-Hydroxyisobutyryl-CoA hydro-lyase (R04224), EC 4.2.1.17
   H2O + 2-Methylprop-2-enoyl-CoA ⇌ (S)-3-Hydroxyisobutyryl-CoA  (system)
   Genes: PP_2136 or PP_3491 or PP_3284 or PP_4030 or PP_1412 or PP_3732

31. 3-methylbutanoyl-CoA:electron-transfer flavoprotein 2,3-oxidoreductase (R04095), EC 1.3.8.4, 1.3.8.7
   FAD + 3-Methylbutanoyl-CoA ⇌ FADH2 + 3-Methylcrotonyl-CoA  (system)
   Genes: PP_3492 or PP_2216 or PP_4064 or PP_3725 or PP_2039 or PP_2793 or PP_2437

32. 3-hydroxyisovaleryl-CoA hydro-lyase (R04137), EC 4.2.1.17
   3-Hydroxyisovaleryl-CoA ⇌ H2O + 3-Methylcrotonyl-CoA  (system)
   Genes: PP_2136 or PP_3491 or PP_3284 or PP_4030 or PP_1412 or PP_3732

Genes: PP_4667, PP_0597, PP_3754, PP_2137, PP_2051, PP_0582, PP_3355, PP_4617, PP_3511, PP_3071, PP_4067, PP_0558, PP_4065, PP_4066, PP_3492, PP_2216, PP_4948, PP_3725, PP_2039, PP_2793, PP_2437, PP_4403, PP_4243, PP_2038, PP_4549, PP_4550, PP_2487, PP_3646, PP_1948, PP_0708, PP_5372, PP_2694, PP_5120, PP_5258, PP_4064, PP_2136, PP_3491, PP_3284, PP_4030, PP_1412, PP_3732, PP_0596, PP_4108, PP_4154, PP_4666, PP_1143, PP_0555, PP_4401, PP_4402, PP_0554